AGORA2 Acinetobacter baumannii ABNIH18: NAD metabolism
Organism: Acinetobacter baumannii ABNIH18
19 reactions and 19 genes.

reaction | equation | compartment | EC | gene rule | PMID
L-aspartate oxidase | L-aspartate + H2O + O2 => Hydrogen peroxide + Ammonium + Oxaloacetate | cytosol | 1.4.3.16 | ABNIH18_RS24860 | -
L-aspartate oxidase | L-aspartate + Fumarate => H+ + Iminoaspartate + Succinate | cytosol | 1.4.3.16 | - | -
quinolinate synthase | Dihydroxyacetone phosphate + Iminoaspartate => 2 H2O + phosphate + quinolinate(2-) | cytosol | 4.1.99.- | 1094482.3.1909.peg | -
Nicotinate-Nucleotide Diphosphorylase (Carboxylating) | 2 H+ + 5-Phospho-alpha-D-ribose 1-diphosphate + quinolinate(2-) => CO2 + Nicotinate D-ribonucleotide + Diphosphate | cytosol | 2.4.2.19 | 1094482.3.2165.peg | -
Nicotinate-Nucleotide Adenylyltransferase | ATP + H+ + Nicotinate D-ribonucleotide => Deamino-NAD+ + Diphosphate | cytosol | 2.7.7.1, 2.7.7.18 | 1094482.3.820_6.peg | -
NAD synthase (nh3) | ATP + Deamino-NAD+ + Ammonium => AMP + H+ + NAD+ + Diphosphate | cytosol | 6.3.1.5, 6.3.5.1 | 1094482.3.2422.peg | -
NAD Synthase (Glutamine-Hydrolysing) | ATP + Deamino-NAD+ + L-glutamine + H2O => AMP + L-glutamate + H+ + NAD+ + Diphosphate | cytosol | 6.3.5.1 | ABNIH18_RS32460 | -
Nicotinate-nucleotide dimethylbenzimidazole phosphoribosyltransferase | 5,6-Dimethylbenzimidazole + Nicotinate D-ribonucleotide => N1-(5-Phospho-alpha-D-ribosyl)-5,6-dimethylbenzimidazole + H+ + Nicotinate | cytosol | 2.4.2.21 | ABNIH18_RS27690 | -
NAPRTase | H+ + Nicotinate + 5-Phospho-alpha-D-ribose 1-diphosphate => Nicotinate D-ribonucleotide + Diphosphate | cytosol | 2.4.2.11 | ABNIH18_RS29070 | -
Nicotinate D-Ribonucleotide Phosphohydrolase | H2O + Nicotinate D-ribonucleotide => Nicotinate D-ribonucleoside + phosphate | cytosol | 3.1.3.-, 3.1.3.5 | ABNIH18_RS37670 | -
nucleotide phosphatase | H+ + Nicotinate + alpha-D-Ribose 1-phosphate <=> Nicotinate D-ribonucleoside + phosphate | cytosol | 2.4.2.1 | ABNIH18_RS30540 | -
L-aspartate oxidase | L-aspartate + O2 => Hydrogen peroxide + H+ + Iminoaspartate | cytosol | 1.4.3.16 | 1094482.3.840.peg | -
NAD Kinase | ATP + NAD+ => ADP + H+ + NADP+ | cytosol | 2.7.1.23 | ABNIH18_RS21065 | -
NAD kinase (dTTP) | dTTP + NAD+ => dTDP + H+ + NADP+ | cytosol | 2.7.1.23 | ABNIH18_RS21065 | -
Purine-Nucleoside Phosphorylase | phosphate + N-Ribosylnicotinamide <=> H+ + Nicotinamide + alpha-D-Ribose 1-phosphate | cytosol | 2.4.2.-, 2.4.2.1 | ABNIH18_RS30540 | -
Nicotinamide Ribotide (NMN) Synthetase | H+ + Nicotinamide + 5-Phospho-alpha-D-ribose 1-diphosphate => NMN + Diphosphate | cytosol | 2.4.2.12 | ABNIH18_RS32625 | -
nicotinamide-nucleotide adenylyltransferase | ATP + H+ + NMN => NAD+ + Diphosphate | cytosol | 2.7.7.1, 2.7.7.18 | ABNIH18_RS24765 | -
nicotinamidase | H2O + Nicotinamide => Nicotinate + Ammonium | cytosol | 3.5.1.19 | ABNIH18_RS30525 | -
NAD(P) transhydrogenase (B-specific) | NAD+ + NADPH <=> NADH + NADP+ | cytosol | 1.6.1.1 | ABNIH18_RS20820 or (ABNIH18_RS25840 or ABNIH18_RS25835) or ABNIH18_RS25845 | -